One subsystem of 2702.98 (emmamglass/bacterialvaginosis_interactions), a genome-scale metabolic model of Gardnerella vaginalis: 3 reactions and 3 genes.
The model file names no subsystems; reactions are grouped by the subsystem or pathway that their identifiers have in BiGG, VMH, KEGG or MetaCyc, so a group may be only a fragment of its pathway.
The model names genes by KEGG entries, such as lagg:B0E33_10030. These are probably homologs, not this organism's own genes.

1. nitrosobenzene:NADP+ oxidoreductase, EC 1.7.1.-
   Nitrobenzol + NADPH + H+ ⇌ Nitrosobenzene + H2O + NADP  (cytosol)
   Genes: ag:AAK26512

2. hydroxylaminobenzene:NADP+ oxidoreductase, EC 1.7.1.-
   NADPH + H+ + Nitrosobenzene ⇌ N-Hydroxyarylamine + NADP  (cytosol)
   Genes: ag:AAK26512

3. Acylamide aminohydrolase, EC 3.5.1.4
   Benzamide + H2O → NH3 + Benzoate  (cytosol)
   Genes: lagg:B0E33_10030 or vei:Veis_0353

Genes: ag:AAK26512, lagg:B0E33_10030, vei:Veis_0353

Subsystem: Aminobenzoate degradation